# O-Antigen repeat unit biosynthesis - Mycobacterium sp. EPa45
KEGG pathway mye00542
Organism: Mycobacterium sp. EPa45 (Prokaryotes > Bacteria > Actinomycetota > Mycobacterium)
Derived from the reference map by orthology, which does not show that the pathway is active here.
Class: Metabolism > Glycan biosynthesis and metabolism

O-antigen is a repetitive glycan polymer synthesized as the most variable part in the lipopolysaccharide (LPS) biosynthesis (map00541). Structural diversity of O-antigen repeat units results from genetic diversity as summarized here for completely sequenced Escherichia coli genomes, many of which are for pathogenic strains.

## Genes
AB431_22240: UDP-phosphate alpha-N-acetylglucosaminyl 1-phosphate transferase [K02851; EC 2.7.8.33, 2.7.8.35]
